1,2-propanediol biosynthesis from lactate (engineered) in an organism or community that the file does not name
Subsystem of myb71 (jotech/gapseq), a genome-scale metabolic model of an organism or community that the file does not name. It holds 6 reactions and 9 genes.

reaction | equation | compartment | EC | gene rule | PMID
lactoyl-CoA:propanoate CoA-transferase | Propionate + Lactoyl-CoA ⇌ H+ + L-Lactate + Propionyl-CoA | cytosol | 2.8.3.1 | (MYb71_1_2581 or MYb71_2_1082) and MYb71_2_1083 | -
Acetyl-CoA:propanoate CoA-transferase | Acetyl-CoA + Propionate ⇌ Acetate + Propionyl-CoA | cytosol | 2.8.3.1 | (MYb71_1_2581 or MYb71_2_1082) and MYb71_2_1083 | -
rxn03798 | Acetate + Lactoyl-CoA ⇌ H+ + L-Lactate + Acetyl-CoA | cytosol | 2.8.3.1 | (MYb71_1_2581 or MYb71_2_1082) and MYb71_2_1083 | -
Propane-1,2-diol:NADP+ oxidoreductase | NADP + 1,2-Propanediol ⇌ H+ + NADPH + L-Lactaldehyde | cytosol | 1.1.1.55 | MYb71_2_1213 | -
Propane-1,2-diol:NAD+ 1-oxidoreductase | NADP + (2S)-propane-1,2-diol ⇌ H+ + NADPH + L-Lactaldehyde | cytosol | 1.1.1.21 | MYb71_1_1519 or MYb71_1_2144 or MYb71_2_1213 or MYb71_2_1725 or MYb71_2_1805 or MYb71_3_164 | -
Propane-1,2-diol:NAD+ 1-oxidoreductase | NADP + 1,2-Propanediol ⇌ H+ + NADPH + Lactaldehyde | cytosol | 1.1.1.21 | MYb71_1_1519 or MYb71_1_2144 or MYb71_2_1213 or MYb71_2_1725 or MYb71_2_1805 or MYb71_3_164 | -